SRR9275469.asm1 (Gibbons-Lab/2021_microbiome_course_data): Other Amino Acid Metabolism
Organism: an organism or community that the file does not name
3 reactions and 2 genes.
The model file names no subsystems; reactions are grouped by the subsystem or pathway that their identifiers have in BiGG, VMH, KEGG or MetaCyc, so a group may be only a fragment of its pathway.

1. Amidase (AMID4), EC 3.5.1.4
   Acetamide + H2O => Acetate + Ammonium  (cytosol)
   Genes: k141_15_3

2. Choline dehydrogenase (CHOLD), EC 1.1.1.1
   Choline + NAD+ => Betaine aldehyde + H+ + NADH  (cytosol)
   Genes: k141_76_41

3. NH4OH dissociation (NH4OHDs)
   H+ + Ammonium hydroxide <=> H2O + Ammonium  (cytosol)